One subsystem of 2702.99 (emmamglass/Gardnerella_Pangenome), a genome-scale metabolic model of Gardnerella vaginalis: 15 reactions and 13 genes.
The model file names no subsystems; reactions are grouped by the subsystem or pathway that their identifiers have in BiGG, VMH, KEGG or MetaCyc, so a group may be only a fragment of its pathway.
The model names genes by KEGG entries, such as gvg:HMPREF0421_20325. These are probably homologs, not this organism's own genes.

- (2S,4R)-2-amino-4-hydroxypentanedioate + 2-Oxoglutarate <-> (2R)-2-hydroxy-4-oxopentanedioate + L-Glutamate in the cytosol. L-erythro-4-Hydroxyglutamate:2-oxoglutarate aminotransferase (EC 2.6.1.1, 2.6.1.23), encoded by gvg:HMPREF0421_20325.
- ATP + L-Glutamate <-> L-Glutamyl 5-phosphate + ADP in the cytosol. ATP-L-glutamate 5-phosphotransferase (EC 2.7.2.11), encoded by gvh:HMPREF9231_1231.
- NADPH + H+ + L-Glutamyl 5-phosphate -> L-Glutamate5-semialdehyde + NADP + Phosphate in the cytosol. Glutamate-5-Semialdehyde Dehydrogenase, Glyoxysome (EC 1.2.1.41), encoded by gvg:HMPREF0421_20864.
- Acetyl-CoA + L-Glutamate -> N-Acetyl-L-glutamate + CoA + H+ in the cytosol. Amino-Acid N-Acetyltransferase (EC 2.3.1.1), encoded by lacy:A4V08_33620 or cig:E7741_00380.
- 4-Guanidinobutanamide + H2O -> 4-Guanidinobutanoate + NH3 in the cytosol. 4-Guanidinobutanamide amidohydrolase (EC 3.5.1.4), encoded by lagg:B0E33_10030 or vei:Veis_0353.
- trans-4-Hydroxy-L-proline + NAD <-> 3-Hydroxy-L-1-pyrroline-5-carboxylate + NADH + 2 H+ in the cytosol. HPROa (EC 1.5.1.2), encoded by gvh:HMPREF9231_0861.
- NADP + trans-4-Hydroxy-L-proline <-> NADPH + 2 H+ + 3-Hydroxy-L-1-pyrroline-5-carboxylate in the cytosol. L-hydroxyproline dehydrogenase (NADP) (EC 1.5.1.2), encoded by gvh:HMPREF9231_0861.
- gamma-L-Glutamylputrescine + H2O + O2 -> gamma-glutamyl-gamma-butyraldehyde + H2O2 + NH3 in the cytosol. rxn05124 (EC 1.4.3.-, 1.4.3.M3), encoded by bac:BamMC406_5161.
- Putrescine + Acetyl-CoA -> N-Acetylputrescine + CoA + H+ in the cytosol. Acetyl-Coa:Putrescine N-Acetyltransferase (EC 2.3.1.57), encoded by vmi:AL543_00640.
- L-Arginine + H2O <-> Ornithine + Urea in the cytosol. L-Arginine amidinohydrolase (EC 3.5.3.1), no gene assigned.
- Ornithine -> L-Proline + NH3 in the cytosol. L-Ornithine Ammonia-Lyase (Cyclizing; L-Proline-Forming) (EC 4.3.1.12), encoded by car:cauri_1343.
- L-Proline -> D-Proline in the cytosol. Proline Racemase (EC 5.1.1.4), encoded by hdi:HDIA_0807.
- NADP + L-Proline <-> 1-Pyrroline-5-carboxylate + NADPH + 2 H+ in the cytosol. 1-pyrroline-5-carboxylate reductase (EC 1.5.1.2), encoded by gvh:HMPREF9231_0861.
- NAD + L-Proline <-> NADH + 2 H+ + 1-Pyrroline-5-carboxylate in the cytosol. 1-pyrroline-5-carboxylate reductase (EC 1.5.1.2), encoded by gvh:HMPREF9231_0861.
- L-Proline -> H2O in the cytosol. rxn05776 (EC 3.4.11.5), encoded by rsa:RSal33209_1811.

Genes: car:cauri_1343, gvh:HMPREF9231_1231, lacy:A4V08_33620, cig:E7741_00380, gvg:HMPREF0421_20325, lagg:B0E33_10030, vei:Veis_0353, hdi:HDIA_0807, gvh:HMPREF9231_0861, rsa:RSal33209_1811, gvg:HMPREF0421_20864, bac:BamMC406_5161, vmi:AL543_00640

Subsystem: Arginine and proline metabolism